Shigella flexneri 5 str. 8401_GCF_000013585.1.seed (wupeng1998/PEAR): Glutathione metabolism
Organism: Shigella flexneri 5 str. 8401
8 reactions and 13 genes.
The model file names no subsystems; reactions are grouped by the subsystem or pathway that their identifiers have in BiGG, VMH, KEGG or MetaCyc, so a group may be only a fragment of its pathway.

1. gamma-L-Glutamyl-L-cysteine:glycine ligase (ADP-forming), EC 6.3.2.3
   ATP + Glycine + gamma-Glutamylcysteine => ADP + Phosphate + GSH + H+  (cytosol)
   Genes: WP_000593267.1

2. gamma-L-Glutamyl-L-cysteinyl-glycine:spermidine amidase, EC 3.5.1.-, 3.5.1.78
   H2O + Glutathionylspermidine <=> GSH + Spermidine  (cytosol)
   Genes: WP_001297309.1

3. Glutathione:hydrogen-peroxide oxidoreductase, EC 1.11.1.9
   H2O2 + 2 GSH => 2 H2O + Oxidized glutathione  (cytosol)
   Genes: WP_001154183.1

4. glutathione:NADP+ oxidoreductase, EC 1.6.4.2, 1.8.1.7
   NADP + 2 GSH <=> NADPH + H+ + Oxidized glutathione  (cytosol)
   Genes: WP_000160805.1

5. glutathione gamma-glutamylaminopeptidase, EC 2.3.2.2, 3.4.19.13
   H2O + GSH <=> L-Glutamate + Cys-Gly  (cytosol)
   Genes: WP_000595080.1

6. L-Glutamate:L-cysteine gamma-ligase (ADP-forming), EC 6.3.2.2
   ATP + L-Glutamate + L-Cysteine => ADP + Phosphate + H+ + gamma-Glutamylcysteine  (cytosol)
   Genes: WP_000611802.1

7. L-cysteinylglycine dipeptidase, EC 3.4.11.1, 3.4.11.2, 3.4.11.23
   H2O + Cys-Gly <=> Glycine + L-Cysteine  (cytosol)
   Genes: WP_000133600.1 or WP_000193825.1 or WP_001018196.1 or WP_234426314.1 or WP_005047078.1 or WP_000397144.1 or WP_000568430.1 or WP_000568430.1

8. gamma-L-Glutamyl-L-cysteinyl-glycine:spermidine ligase (ADP-forming), EC 6.3.1.8, 6.3.1.9
   ATP + GSH + Spermidine => ADP + Phosphate + H+ + Glutathionylspermidine  (cytosol)
   Genes: WP_001297309.1